One subsystem of blankName (saracardoso/Metabolic_Models), a genome-scale metabolic model of Homo sapiens: 76 reactions and 13 genes.

reaction | equation | compartment | EC | gene rule | PMID
MAR07373 | H2O + keratan sulfate I => 6-deoxy-L-galactose + keratan sulfate I, degradation product 1 | extracellular | 3.2.1.51 | FUCA2 or FUCA1 | - Closed in the default model.
MAR07375 | H2O + keratan sulfate I => 6-deoxy-L-galactose + keratan sulfate I, degradation product 1 | lysosome | 3.2.1.51 | FUCA2 or FUCA1 | -
MAR07376 | H2O + keratan sulfate I, degradation product 1 => [protein]-L-asparagine + keratan sulfate I, degradation product 2 | lysosome | 3.5.1.26 | AGA | -
MAR07377 | H2O + keratan sulfate I, degradation product 2 => keratan sulfate I, degradation product 3 + N-acetylglucosamine | lysosome | 3.2.1.96 | ENGASE | -
MAR07378 | H2O + keratan sulfate I, degradation product 3 => keratan sulfate I, degradation product 4 + N-acetylneuraminate | lysosome | 3.1.6.4, 3.2.1.18, 3.2.1.23, 3.4.16.5 | CTSA and GALNS and GLB1 and NEU1 | -
MAR07379 | H2O + keratan sulfate I, degradation product 4 => H+ + keratan sulfate I, degradation product 5 + sulfate | lysosome | 3.1.6.4, 3.2.1.18, 3.2.1.23, 3.4.16.5 | CTSA and GALNS and GLB1 and NEU1 | -
MAR07380 | 2 H2O + keratan sulfate I, degradation product 5 => 2 galactose + keratan sulfate I, degradation product 6 | lysosome | 3.1.6.4, 3.2.1.18, 3.2.1.23, 3.4.16.5 | CTSA and GALNS and GLB1 and NEU1 | -
MAR07381 | H2O + keratan sulfate I, degradation product 6 => H+ + keratan sulfate I, degradation product 7 + sulfate | lysosome | 3.1.6.14 | GNS | - Closed in the default model.
MAR07383 | 2 H2O + keratan sulfate I, degradation product 7 => keratan sulfate I, degradation product 8 + 2 N-acetylglucosamine | lysosome | 3.2.1.52 | HEXB or HEXD or HEXA | - Closed in the default model.
MAR07384 | H2O + keratan sulfate I, degradation product 8 => galactose + keratan sulfate I, degradation product 9 | lysosome | 3.1.6.4, 3.2.1.18, 3.2.1.23, 3.4.16.5 | CTSA and GALNS and GLB1 and NEU1 | -
MAR07385 | H2O + keratan sulfate I, degradation product 9 => H+ + keratan sulfate I, degradation product 10 + sulfate | lysosome | 3.1.6.14 | GNS | - Closed in the default model.
MAR07386 | H2O + keratan sulfate I, degradation product 10 => keratan sulfate I, degradation product 11 + N-acetylglucosamine | lysosome | 3.2.1.52 | HEXB or HEXD or HEXA | - Closed in the default model.
MAR07388 | H2O + keratan sulfate I, degradation product 11 => galactose + keratan sulfate I, degradation product 12 | lysosome | 3.1.6.4, 3.2.1.18, 3.2.1.23, 3.4.16.5 | CTSA and GALNS and GLB1 and NEU1 | -
MAR07389 | H2O + keratan sulfate I, degradation product 12 => H+ + keratan sulfate I, degradation product 13 + sulfate | lysosome | 3.1.6.14 | GNS | - Closed in the default model.
MAR07390 | H2O + keratan sulfate I, degradation product 13 => keratan sulfate I, degradation product 14 + N-acetylglucosamine | lysosome | 3.2.1.52 | HEXB or HEXD or HEXA | - Closed in the default model.
MAR07392 | H2O + keratan sulfate I, degradation product 14 => galactose + keratan sulfate I, degradation product 15 | lysosome | 3.1.6.4, 3.2.1.18, 3.2.1.23, 3.4.16.5 | CTSA and GALNS and GLB1 and NEU1 | -
MAR07393 | H2O + keratan sulfate I, degradation product 15 => H+ + keratan sulfate I, degradation product 16 + sulfate | lysosome | 3.1.6.14 | GNS | - Closed in the default model.
MAR07394 | H2O + keratan sulfate I, degradation product 16 => keratan sulfate I, degradation product 17 + N-acetylglucosamine | lysosome | 3.2.1.52 | HEXB or HEXD or HEXA | - Closed in the default model.
MAR07396 | H2O + keratan sulfate I, degradation product 17 => galactose + keratan sulfate I, degradation product 18 | lysosome | 3.1.6.4, 3.2.1.18, 3.2.1.23, 3.4.16.5 | CTSA and GALNS and GLB1 and NEU1 | -
MAR07397 | H2O + keratan sulfate I, degradation product 18 => H+ + keratan sulfate I, degradation product 19 + sulfate | lysosome | 3.1.6.14 | GNS | - Closed in the default model.
MAR07399 | H2O + keratan sulfate I, degradation product 19 => keratan sulfate I, degradation product 20 + N-acetylglucosamine | lysosome | 3.2.1.52 | HEXB or HEXD or HEXA | - Closed in the default model.
MAR07400 | H2O + keratan sulfate I, degradation product 20 => galactose + keratan sulfate I, degradation product 21 | lysosome | 3.1.6.4, 3.2.1.18, 3.2.1.23, 3.4.16.5 | CTSA and GALNS and GLB1 and NEU1 | -
MAR07401 | H2O + keratan sulfate I, degradation product 21 => H+ + keratan sulfate I, degradation product 22 + sulfate | lysosome | 3.1.6.14 | GNS | - Closed in the default model.
MAR07402 | H2O + keratan sulfate I, degradation product 22 => keratan sulfate I, degradation product 23 + N-acetylglucosamine | lysosome | 3.2.1.52 | HEXB or HEXD or HEXA | - Closed in the default model.
MAR07404 | H2O + keratan sulfate I, degradation product 23 => galactose + keratan sulfate I, degradation product 24 | lysosome | 3.1.6.4, 3.2.1.18, 3.2.1.23, 3.4.16.5 | CTSA and GALNS and GLB1 and NEU1 | -
MAR07405 | H2O + keratan sulfate I, degradation product 24 => H+ + keratan sulfate I, degradation product 25 + sulfate | lysosome | 3.1.6.14 | GNS | - Closed in the default model.
MAR07406 | H2O + keratan sulfate I, degradation product 25 => keratan sulfate I, degradation product 26 + N-acetylglucosamine | lysosome | 3.2.1.52 | HEXB or HEXD or HEXA | - Closed in the default model.
MAR07408 | H2O + keratan sulfate I, degradation product 26 => galactose + keratan sulfate I, degradation product 27 | lysosome | 3.1.6.4, 3.2.1.18, 3.2.1.23, 3.4.16.5 | CTSA and GALNS and GLB1 and NEU1 | -
MAR07409 | H2O + keratan sulfate I, degradation product 27 => H+ + keratan sulfate I, degradation product 28 + sulfate | lysosome | 3.1.6.14 | GNS | - Closed in the default model.
MAR07410 | H2O + keratan sulfate I, degradation product 28 => keratan sulfate I, degradation product 29 + N-acetylglucosamine | lysosome | 3.2.1.52 | HEXB or HEXD or HEXA | - Closed in the default model.
MAR07412 | H2O + keratan sulfate I, degradation product 29 => galactose + keratan sulfate I, degradation product 30 | lysosome | 3.1.6.4, 3.2.1.18, 3.2.1.23, 3.4.16.5 | CTSA and GALNS and GLB1 and NEU1 | -
MAR07413 | H2O + keratan sulfate I, degradation product 30 => H+ + keratan sulfate I, degradation product 31 + sulfate | lysosome | 3.1.6.14 | GNS | - Closed in the default model.
MAR07414 | H2O + keratan sulfate I, degradation product 31 => keratan sulfate I, degradation product 32 + N-acetylglucosamine | lysosome | 3.2.1.52 | HEXB or HEXD or HEXA | - Closed in the default model.
MAR07416 | H2O + keratan sulfate I, degradation product 32 => galactose + keratan sulfate I, degradation product 33 | lysosome | 3.1.6.4, 3.2.1.18, 3.2.1.23, 3.4.16.5 | CTSA and GALNS and GLB1 and NEU1 | -
MAR07417 | H2O + keratan sulfate I, degradation product 33 => H+ + keratan sulfate I, degradation product 34 + sulfate | lysosome | 3.1.6.14 | GNS | - Closed in the default model.
MAR07419 | H2O + keratan sulfate I, degradation product 34 => keratan sulfate I, degradation product 35 + N-acetylglucosamine | lysosome | 3.2.1.52 | HEXB or HEXD or HEXA | - Closed in the default model.
MAR07420 | H2O + keratan sulfate I, degradation product 35 => galactose + keratan sulfate I, degradation product 36 | lysosome | 3.1.6.4, 3.2.1.18, 3.2.1.23, 3.4.16.5 | CTSA and GALNS and GLB1 and NEU1 | -
MAR07421 | H2O + keratan sulfate I, degradation product 36 => H+ + keratan sulfate I, degradation product 37 + sulfate | lysosome | 3.1.6.14 | GNS | - Closed in the default model.
MAR07422 | H2O + keratan sulfate I, degradation product 37 => keratan sulfate I, degradation product 38 + N-acetylglucosamine | lysosome | 3.2.1.52 | HEXB or HEXD or HEXA | - Closed in the default model.
MAR07424 | H2O + keratan sulfate I, degradation product 38 => galactose + keratan sulfate I, degradation product 39 | lysosome | 3.1.6.4, 3.2.1.18, 3.2.1.23, 3.4.16.5 | CTSA and GALNS and GLB1 and NEU1 | -
MAR07425 | H2O + keratan sulfate I, degradation product 39 => keratan sulfate I, degradation product 40 + N-acetylglucosamine | lysosome | 3.2.1.52 | HEXB or HEXD or HEXA | -
MAR07426 | H2O + keratan sulfate I, degradation product 40 => galactose + keratan sulfate I, degradation product 41 | lysosome | 3.1.6.4, 3.2.1.18, 3.2.1.23, 3.4.16.5 | CTSA and GALNS and GLB1 and NEU1 | -
MAR07427 | H2O + keratan sulfate I, degradation product 41 => (alpha-D-mannosyl)2-beta-D-mannosyl-N-acetylglucosamine + N-acetylglucosamine | lysosome | 3.2.1.52 | HEXB or HEXD or HEXA | -
MAR07423 | 2 H2O + keratan sulfate I, degradation product 36 => H+ + keratan sulfate I, degradation product 38 + N-acetylglucosamine + sulfate | lysosome | 3.2.1.52 | HEXB or HEXD or HEXA | -
MAR07418 | 2 H2O + keratan sulfate I, degradation product 33 => H+ + keratan sulfate I, degradation product 35 + N-acetylglucosamine + sulfate | lysosome | 3.2.1.52 | HEXB or HEXD or HEXA | -
MAR07415 | 2 H2O + keratan sulfate I, degradation product 30 => H+ + keratan sulfate I, degradation product 32 + N-acetylglucosamine + sulfate | lysosome | 3.2.1.52 | HEXB or HEXD or HEXA | -
MAR07411 | 2 H2O + keratan sulfate I, degradation product 27 => H+ + keratan sulfate I, degradation product 29 + N-acetylglucosamine + sulfate | lysosome | 3.2.1.52 | HEXB or HEXD or HEXA | -
MAR07407 | 2 H2O + keratan sulfate I, degradation product 24 => H+ + keratan sulfate I, degradation product 26 + N-acetylglucosamine + sulfate | lysosome | 3.2.1.52 | HEXB or HEXD or HEXA | -
MAR07403 | 2 H2O + keratan sulfate I, degradation product 21 => H+ + keratan sulfate I, degradation product 23 + N-acetylglucosamine + sulfate | lysosome | 3.2.1.52 | HEXB or HEXD or HEXA | -
MAR07398 | 2 H2O + keratan sulfate I, degradation product 18 => H+ + keratan sulfate I, degradation product 20 + N-acetylglucosamine + sulfate | lysosome | 3.2.1.52 | HEXB or HEXD or HEXA | -
MAR07395 | 2 H2O + keratan sulfate I, degradation product 15 => H+ + keratan sulfate I, degradation product 17 + N-acetylglucosamine + sulfate | lysosome | 3.2.1.52 | HEXB or HEXD or HEXA | -
MAR07391 | 2 H2O + keratan sulfate I, degradation product 12 => H+ + keratan sulfate I, degradation product 14 + N-acetylglucosamine + sulfate | lysosome | 3.2.1.52 | HEXB or HEXD or HEXA | -
MAR07387 | 2 H2O + keratan sulfate I, degradation product 9 => H+ + keratan sulfate I, degradation product 11 + N-acetylglucosamine + sulfate | lysosome | 3.2.1.52 | HEXB or HEXD or HEXA | -
MAR07382 | 3 H2O + keratan sulfate I, degradation product 6 => H+ + keratan sulfate I, degradation product 8 + 2 N-acetylglucosamine + sulfate | lysosome | 3.2.1.52 | HEXB or HEXD or HEXA | -
MAR07455 | H2O + keratan sulfate II (core 2-linked) => keratan sulfate II (core 2-linked), degradation product 1 + N-acetylneuraminate | lysosome | 3.1.6.4, 3.2.1.18, 3.2.1.23, 3.4.16.5 | CTSA and GALNS and GLB1 and NEU1 | -
MAR07456 | H2O + keratan sulfate II (core 2-linked), degradation product 1 => H+ + keratan sulfate II (core 2-linked), degradation product 2 + sulfate | lysosome | 3.1.6.4, 3.2.1.18, 3.2.1.23, 3.4.16.5 | CTSA and GALNS and GLB1 and NEU1 | -
MAR07457 | 2 H2O + keratan sulfate II (core 2-linked), degradation product 2 => 2 galactose + keratan sulfate II (core 2-linked), degradation product 3 | lysosome | 3.1.6.4, 3.2.1.18, 3.2.1.23, 3.4.16.5 | CTSA and GALNS and GLB1 and NEU1 | -
MAR07458 | H2O + keratan sulfate II (core 2-linked), degradation product 3 => H+ + keratan sulfate II (core 2-linked), degradation product 4 + sulfate | lysosome | 3.1.6.14 | GNS | - Closed in the default model.
MAR07460 | H2O + keratan sulfate II (core 2-linked), degradation product 4 => keratan sulfate II (core 2-linked), degradation product 5 + N-acetylglucosamine | lysosome | 3.2.1.52 | HEXB or HEXD or HEXA | - Closed in the default model.
MAR07461 | H2O + keratan sulfate II (core 2-linked), degradation product 5 => galactose + keratan sulfate II (core 2-linked), degradation product 6 | lysosome | 3.1.6.4, 3.2.1.18, 3.2.1.23, 3.4.16.5 | CTSA and GALNS and GLB1 and NEU1 | -
MAR07462 | 2 H2O + keratan sulfate II (core 2-linked), degradation product 6 => H+ + keratan sulfate II (core 2-linked), degradation product 8 + N-acetylglucosamine + sulfate | lysosome | 3.2.1.52 | HEXB or HEXD or HEXA | -
MAR07465 | H2O + keratan sulfate II (core 2-linked), degradation product 8 => galactose + keratan sulfate II (core 2-linked), degradation product 9 | lysosome | 3.1.6.4, 3.2.1.18, 3.2.1.23, 3.4.16.5 | CTSA and GALNS and GLB1 and NEU1 | -
MAR07466 | H2O + keratan sulfate II (core 2-linked), degradation product 9 => F1alpha + N-acetylglucosamine | lysosome | 3.2.1.52 | HEXB or HEXD or HEXA | -
MAR07467 | F1alpha + H2O => core 6 + galactose | lysosome | 3.1.6.4, 3.2.1.18, 3.2.1.23, 3.4.16.5 | CTSA and GALNS and GLB1 and NEU1 | -
MAR07468 | core 6 + H2O => N-acetylglucosamine + Tn-antigen | lysosome | - | - | -
MAR07469 | H+ + Tn-antigen + UDP => [protein]-L-serine + UDP-N-acetyl-D-galactosamine | lysosome | 3.2.1.49 | NAGA | - Closed in the default model.
N-Acetylgalactosaminidase, Alpha- | H+ + Tn-antigen + UDP => UDP-N-acetyl-D-galactosamine + Protein-Linked Serine Or Threonine Residue (O-Glycosylation Site) | lysosome | 3.2.1.49 | NAGA | 2174888, 2551294
MAR07463 | H2O + keratan sulfate II (core 2-linked), degradation product 6 => H+ + keratan sulfate II (core 2-linked), degradation product 7 + sulfate | lysosome | 3.1.6.14 | GNS | - Closed in the default model.
MAR07464 | H2O + keratan sulfate II (core 2-linked), degradation product 7 => keratan sulfate II (core 2-linked), degradation product 8 + N-acetylglucosamine | lysosome | 3.2.1.52 | HEXB or HEXD or HEXA | - Closed in the default model.
MAR07459 | 2 H2O + keratan sulfate II (core 2-linked), degradation product 3 => H+ + keratan sulfate II (core 2-linked), degradation product 5 + N-acetylglucosamine + sulfate | lysosome | 3.2.1.52 | HEXB or HEXD or HEXA | -
MAR07484 | H2O + keratan sulfate II (core 4-linked) => keratan sulfate II (core 4-linked), degradation product 1 + N-acetylneuraminate | lysosome | 3.1.6.4, 3.2.1.18, 3.2.1.23, 3.4.16.5 | CTSA and GALNS and GLB1 and NEU1 | -
MAR07485 | H2O + keratan sulfate II (core 4-linked), degradation product 1 => H+ + keratan sulfate II (core 4-linked), degradation product 2 + sulfate | lysosome | 3.1.6.4, 3.2.1.18, 3.2.1.23, 3.4.16.5 | CTSA and GALNS and GLB1 and NEU1 | -
MAR07486 | 2 H2O + keratan sulfate II (core 4-linked), degradation product 2 => 2 galactose + keratan sulfate II (core 4-linked), degradation product 3 | lysosome | 3.1.6.4, 3.2.1.18, 3.2.1.23, 3.4.16.5 | CTSA and GALNS and GLB1 and NEU1 | -
MAR07487 | H2O + keratan sulfate II (core 4-linked), degradation product 3 => H+ + keratan sulfate II (core 4-linked), degradation product 4 + sulfate | lysosome | 3.1.6.14 | GNS | - Closed in the default model.
MAR07489 | 2 H2O + keratan sulfate II (core 4-linked), degradation product 4 => keratan sulfate II (core 2-linked), degradation product 5 + 2 N-acetylglucosamine | lysosome | 3.2.1.52 | HEXB or HEXD or HEXA | - Closed in the default model.
MAR07488 | 3 H2O + keratan sulfate II (core 4-linked), degradation product 3 => H+ + keratan sulfate II (core 2-linked), degradation product 5 + 2 N-acetylglucosamine + sulfate | lysosome | 3.2.1.52 | HEXB or HEXD or HEXA | -

Genes: FUCA2, FUCA1, AGA, ENGASE, CTSA, GALNS, GLB1, NEU1, GNS, HEXB, HEXD, HEXA, NAGA

Subsystem: Keratan sulfate degradation